Starch and sucrose metabolism in Streptococcus sp SK140
Subsystem of AGORA2 Streptococcus sp SK140, a genome-scale metabolic model of Streptococcus sp SK140, version 2.01. It holds 13 reactions and 5 genes.

- Maltose + maltotriose => D-glucose + Maltotetraose in the cytosol. Amylomaltase (maltotriose) (EC 2.4.1.25), encoded by HMPREF1116_RS02850. MetaNetX MNXR94163.
- Water + alpha-Methyl-D-glucoside <=> D-glucose + methanol in the cytosol. beta-glucosidase (methyl-alpha-D-glucoside) (EC 3.2.1.21), encoded by HMPREF1116_RS02665. MetaNetX MNXR94312.
- Water + beta-Methylglucoside <=> D-glucose + methanol in the cytosol. beta-glucosidase (EC 3.2.1.21), encoded by HMPREF1116_RS02665. MetaNetX MNXR94313.
- Maltose + Maltotetraose => D-glucose + maltopentaose in the cytosol. Amylomaltase (maltotetraose) (EC 2.4.1.25), encoded by HMPREF1116_RS02850. MetaNetX MNXR94164.
- Maltose + maltopentaose => D-glucose + Maltohexaose in the cytosol. Amylomaltase (maltopentaose) (EC 2.4.1.25), encoded by HMPREF1116_RS02850. MetaNetX MNXR94165.
- Maltose + Maltohexaose => D-glucose + maltoheptaose in the cytosol. Amylomaltase (maltohexaose) (EC 2.4.1.25), encoded by HMPREF1116_RS02850. MetaNetX MNXR94166.
- maltoheptaose + hydrogenphosphate <=> D-Glucose 1-phosphate + Maltohexaose in the cytosol. Maltodextrin phosphorylase (maltoheptaose) (EC 2.4.1.1), encoded by HMPREF1116_RS02845. MetaNetX MNXR39736.
- maltopentaose + hydrogenphosphate <=> D-Glucose 1-phosphate + Maltotetraose in the cytosol. Maltodextrin phosphorylase (maltopentaose) (EC 2.4.1.1), encoded by HMPREF1116_RS02845. MetaNetX MNXR83380.
- Maltohexaose + hydrogenphosphate <=> D-Glucose 1-phosphate + maltopentaose in the cytosol. Maltodextrin phosphorylase (maltohexaose) (EC 2.4.1.1), encoded by HMPREF1116_RS02845. MetaNetX MNXR39735.
- cellobiose + Water => 2 D-glucose in the cytosol. 1,4-beta-D-Glucan glucohydrolase (EC 3.2.1.21), encoded by HMPREF1116_RS02665. MetaNetX MNXR6106.
- ADP alpha-D-glucoside(2-) => ADP + Glycogen + proton in the cytosol. glycogen synthase (ADPGlc) (EC 2.4.1.21), encoded by HMPREF1116_RS11005. MetaNetX MNXR80378.
- Glycogen + hydrogenphosphate => D-Glucose 1-phosphate in the cytosol. glycogen phosphorylase, encoded by HMPREF1116_RS02845. MetaNetX MNXR93939.
- Acetyl-CoA + Maltose <=> Acetyl-maltose + Coenzyme A in the cytosol. maltose O-acetyltransferase (EC 2.3.1.79), encoded by HMPREF1116_RS03375. MetaNetX MNXR3392.